Merged_Matrix_Aarash_Sampling (opencobra/cobratoolbox): Reactions with no subsystem (part 163 of 165)
Organism: Escherichia coli str. K-12 substr. MG1655
21493 reactions and 207 genes.

reaction | equation | compartment | EC | gene rule | PMID
tl_term_b4123_26_rib_RF2_2 | 26 GTP C10H12N5O14P3 + 52 H2O + tl_term_b4123_26_rib_cplx2 → 26 EF-G.GDP + 26 EF-Tu.GDP + 26 RF2_mono_inact + 26 RF3_mono.GDP_inact + 26 Rrf_mono_inact + 26 b4123 [aa] + b4123_mRNA_2 + 26 GDP C10H12N5O11P2 + 78 H+ + 26 leuZ_tRNA + 78 Phosphate + 26 rib_70 | several | - | - | -
tl_term_b4129_14_rib1 | 14 RF1_mono + 14 RF3_mono.GDP + 14 Rrf_mono + rib_70_elo2_b4129_14_cplx ⇌ tl_term_b4129_14_rib_cplx | several | - | - | -
tl_term_b4129_14_rib2 | 14 GTP C10H12N5O14P3 + 28 H2O + tl_term_b4129_14_rib_cplx → 14 EF-G.GDP + 14 EF-Tu.GDP + 14 RF1_mono_inact + 14 RF3_mono.GDP_inact + 14 Rrf_mono_inact + 14 b4129 [aa] + b4129_mRNA_2 + 14 GDP C10H12N5O11P2 + 42 H+ + 14 lys1_tRNA + 42 Phosphate + 14 rib_70 | several | - | - | -
tl_term_b4129_14_rib_RF2_1 | 14 RF2_mono + 14 RF3_mono.GDP + 14 Rrf_mono + rib_70_elo2_b4129_14_cplx ⇌ tl_term_b4129_14_rib_cplx2 | several | - | - | -
tl_term_b4129_14_rib_RF2_2 | 14 GTP C10H12N5O14P3 + 28 H2O + tl_term_b4129_14_rib_cplx2 → 14 EF-G.GDP + 14 EF-Tu.GDP + 14 RF2_mono_inact + 14 RF3_mono.GDP_inact + 14 Rrf_mono_inact + 14 b4129 [aa] + b4129_mRNA_2 + 14 GDP C10H12N5O11P2 + 42 H+ + 14 lys1_tRNA + 42 Phosphate + 14 rib_70 | several | - | - | -
tl_term_b4129_1_rib1 | RF1_mono + RF3_mono.GDP + Rrf_mono + rib_70_elo2_b4129_1_cplx ⇌ tl_term_b4129_1_rib_cplx | several | - | - | -
tl_term_b4129_1_rib2 | GTP C10H12N5O14P3 + 2 H2O + tl_term_b4129_1_rib_cplx → EF-G.GDP + EF-Tu.GDP + RF1_mono_inact + RF3_mono.GDP_inact + Rrf_mono_inact + b4129 [aa] + b4129_mRNA_2 + GDP C10H12N5O11P2 + 3 H+ + lys1_tRNA + 3 Phosphate + rib_70 | several | - | - | -
tl_term_b4129_1_rib_RF2_1 | RF2_mono + RF3_mono.GDP + Rrf_mono + rib_70_elo2_b4129_1_cplx ⇌ tl_term_b4129_1_rib_cplx2 | several | - | - | -
tl_term_b4129_1_rib_RF2_2 | GTP C10H12N5O14P3 + 2 H2O + tl_term_b4129_1_rib_cplx2 → EF-G.GDP + EF-Tu.GDP + RF2_mono_inact + RF3_mono.GDP_inact + Rrf_mono_inact + b4129 [aa] + b4129_mRNA_2 + GDP C10H12N5O11P2 + 3 H+ + lys1_tRNA + 3 Phosphate + rib_70 | several | - | - | -
tl_term_b4129_29_rib1 | 29 RF1_mono + 29 RF3_mono.GDP + 29 Rrf_mono + rib_70_elo2_b4129_29_cplx ⇌ tl_term_b4129_29_rib_cplx | several | - | - | -
tl_term_b4129_29_rib2 | 29 GTP C10H12N5O14P3 + 58 H2O + tl_term_b4129_29_rib_cplx → 29 EF-G.GDP + 29 EF-Tu.GDP + 29 RF1_mono_inact + 29 RF3_mono.GDP_inact + 29 Rrf_mono_inact + 29 b4129 [aa] + b4129_mRNA_2 + 29 GDP C10H12N5O11P2 + 87 H+ + 29 lys1_tRNA + 87 Phosphate + 29 rib_70 | several | - | - | -
tl_term_b4129_29_rib_RF2_1 | 29 RF2_mono + 29 RF3_mono.GDP + 29 Rrf_mono + rib_70_elo2_b4129_29_cplx ⇌ tl_term_b4129_29_rib_cplx2 | several | - | - | -
tl_term_b4129_29_rib_RF2_2 | 29 GTP C10H12N5O14P3 + 58 H2O + tl_term_b4129_29_rib_cplx2 → 29 EF-G.GDP + 29 EF-Tu.GDP + 29 RF2_mono_inact + 29 RF3_mono.GDP_inact + 29 Rrf_mono_inact + 29 b4129 [aa] + b4129_mRNA_2 + 29 GDP C10H12N5O11P2 + 87 H+ + 29 lys1_tRNA + 87 Phosphate + 29 rib_70 | several | - | - | -
tl_term_b4142_1_rib1 | RF1_mono + RF3_mono.GDP + Rrf_mono + rib_70_elo2_b4142_1_cplx ⇌ tl_term_b4142_1_rib_cplx | several | - | - | -
tl_term_b4142_1_rib2 | GTP C10H12N5O14P3 + 2 H2O + tl_term_b4142_1_rib_cplx → EF-G.GDP + EF-Tu.GDP + RF1_mono_inact + RF3_mono.GDP_inact + Rrf_mono_inact + ala1_tRNA + b4142 [aa] + b4142_mRNA_2 + GDP C10H12N5O11P2 + 3 H+ + 3 Phosphate + rib_70 | several | - | - | -
tl_term_b4142_1_rib_RF2_1 | RF2_mono + RF3_mono.GDP + Rrf_mono + rib_70_elo2_b4142_1_cplx ⇌ tl_term_b4142_1_rib_cplx2 | several | - | - | -
tl_term_b4142_1_rib_RF2_2 | GTP C10H12N5O14P3 + 2 H2O + tl_term_b4142_1_rib_cplx2 → EF-G.GDP + EF-Tu.GDP + RF2_mono_inact + RF3_mono.GDP_inact + Rrf_mono_inact + ala1_tRNA + b4142 [aa] + b4142_mRNA_2 + GDP C10H12N5O11P2 + 3 H+ + 3 Phosphate + rib_70 | several | - | - | -
tl_term_b4142_2_rib1 | 2 RF1_mono + 2 RF3_mono.GDP + 2 Rrf_mono + rib_70_elo2_b4142_2_cplx ⇌ tl_term_b4142_2_rib_cplx | several | - | - | -
tl_term_b4142_2_rib2 | 2 GTP C10H12N5O14P3 + 4 H2O + tl_term_b4142_2_rib_cplx → 2 EF-G.GDP + 2 EF-Tu.GDP + 2 RF1_mono_inact + 2 RF3_mono.GDP_inact + 2 Rrf_mono_inact + 2 ala1_tRNA + 2 b4142 [aa] + b4142_mRNA_2 + 2 GDP C10H12N5O11P2 + 6 H+ + 6 Phosphate + 2 rib_70 | several | - | - | -
tl_term_b4142_2_rib_RF2_1 | 2 RF2_mono + 2 RF3_mono.GDP + 2 Rrf_mono + rib_70_elo2_b4142_2_cplx ⇌ tl_term_b4142_2_rib_cplx2 | several | - | - | -
tl_term_b4142_2_rib_RF2_2 | 2 GTP C10H12N5O14P3 + 4 H2O + tl_term_b4142_2_rib_cplx2 → 2 EF-G.GDP + 2 EF-Tu.GDP + 2 RF2_mono_inact + 2 RF3_mono.GDP_inact + 2 Rrf_mono_inact + 2 ala1_tRNA + 2 b4142 [aa] + b4142_mRNA_2 + 2 GDP C10H12N5O11P2 + 6 H+ + 6 Phosphate + 2 rib_70 | several | - | - | -
tl_term_b4142_5_rib1 | 5 RF1_mono + 5 RF3_mono.GDP + 5 Rrf_mono + rib_70_elo2_b4142_5_cplx ⇌ tl_term_b4142_5_rib_cplx | several | - | - | -
tl_term_b4142_5_rib2 | 5 GTP C10H12N5O14P3 + 10 H2O + tl_term_b4142_5_rib_cplx → 5 EF-G.GDP + 5 EF-Tu.GDP + 5 RF1_mono_inact + 5 RF3_mono.GDP_inact + 5 Rrf_mono_inact + 5 ala1_tRNA + 5 b4142 [aa] + b4142_mRNA_2 + 5 GDP C10H12N5O11P2 + 15 H+ + 15 Phosphate + 5 rib_70 | several | - | - | -
tl_term_b4142_5_rib_RF2_1 | 5 RF2_mono + 5 RF3_mono.GDP + 5 Rrf_mono + rib_70_elo2_b4142_5_cplx ⇌ tl_term_b4142_5_rib_cplx2 | several | - | - | -
tl_term_b4142_5_rib_RF2_2 | 5 GTP C10H12N5O14P3 + 10 H2O + tl_term_b4142_5_rib_cplx2 → 5 EF-G.GDP + 5 EF-Tu.GDP + 5 RF2_mono_inact + 5 RF3_mono.GDP_inact + 5 Rrf_mono_inact + 5 ala1_tRNA + 5 b4142 [aa] + b4142_mRNA_2 + 5 GDP C10H12N5O11P2 + 15 H+ + 15 Phosphate + 5 rib_70 | several | - | - | -
tl_term_b4143_16_rib1 | 16 RF1_mono + 16 RF3_mono.GDP + 16 Rrf_mono + rib_70_elo2_b4143_16_cplx ⇌ tl_term_b4143_16_rib_cplx | several | - | - | -
tl_term_b4143_16_rib2 | 16 GTP C10H12N5O14P3 + 32 H2O + tl_term_b4143_16_rib_cplx → 16 EF-G.GDP + 16 EF-Tu.GDP + 16 RF1_mono_inact + 16 RF3_mono.GDP_inact + 16 Rrf_mono_inact + 16 b4143 [aa] + b4143_mRNA_2 + 16 GDP C10H12N5O11P2 + 48 H+ + 16 met1_tRNA + 48 Phosphate + 16 rib_70 | several | - | - | -
tl_term_b4143_16_rib_RF2_1 | 16 RF2_mono + 16 RF3_mono.GDP + 16 Rrf_mono + rib_70_elo2_b4143_16_cplx ⇌ tl_term_b4143_16_rib_cplx2 | several | - | - | -
tl_term_b4143_16_rib_RF2_2 | 16 GTP C10H12N5O14P3 + 32 H2O + tl_term_b4143_16_rib_cplx2 → 16 EF-G.GDP + 16 EF-Tu.GDP + 16 RF2_mono_inact + 16 RF3_mono.GDP_inact + 16 Rrf_mono_inact + 16 b4143 [aa] + b4143_mRNA_2 + 16 GDP C10H12N5O11P2 + 48 H+ + 16 met1_tRNA + 48 Phosphate + 16 rib_70 | several | - | - | -
tl_term_b4143_1_rib1 | RF1_mono + RF3_mono.GDP + Rrf_mono + rib_70_elo2_b4143_1_cplx ⇌ tl_term_b4143_1_rib_cplx | several | - | - | -
tl_term_b4143_1_rib2 | GTP C10H12N5O14P3 + 2 H2O + tl_term_b4143_1_rib_cplx → EF-G.GDP + EF-Tu.GDP + RF1_mono_inact + RF3_mono.GDP_inact + Rrf_mono_inact + b4143 [aa] + b4143_mRNA_2 + GDP C10H12N5O11P2 + 3 H+ + met1_tRNA + 3 Phosphate + rib_70 | several | - | - | -
tl_term_b4143_1_rib_RF2_1 | RF2_mono + RF3_mono.GDP + Rrf_mono + rib_70_elo2_b4143_1_cplx ⇌ tl_term_b4143_1_rib_cplx2 | several | - | - | -
tl_term_b4143_1_rib_RF2_2 | GTP C10H12N5O14P3 + 2 H2O + tl_term_b4143_1_rib_cplx2 → EF-G.GDP + EF-Tu.GDP + RF2_mono_inact + RF3_mono.GDP_inact + Rrf_mono_inact + b4143 [aa] + b4143_mRNA_2 + GDP C10H12N5O11P2 + 3 H+ + met1_tRNA + 3 Phosphate + rib_70 | several | - | - | -
tl_term_b4143_32_rib1 | 32 RF1_mono + 32 RF3_mono.GDP + 32 Rrf_mono + rib_70_elo2_b4143_32_cplx ⇌ tl_term_b4143_32_rib_cplx | several | - | - | -
tl_term_b4143_32_rib2 | 32 GTP C10H12N5O14P3 + 64 H2O + tl_term_b4143_32_rib_cplx → 32 EF-G.GDP + 32 EF-Tu.GDP + 32 RF1_mono_inact + 32 RF3_mono.GDP_inact + 32 Rrf_mono_inact + 32 b4143 [aa] + b4143_mRNA_2 + 32 GDP C10H12N5O11P2 + 96 H+ + 32 met1_tRNA + 96 Phosphate + 32 rib_70 | several | - | - | -
tl_term_b4143_32_rib_RF2_1 | 32 RF2_mono + 32 RF3_mono.GDP + 32 Rrf_mono + rib_70_elo2_b4143_32_cplx ⇌ tl_term_b4143_32_rib_cplx2 | several | - | - | -
tl_term_b4143_32_rib_RF2_2 | 32 GTP C10H12N5O14P3 + 64 H2O + tl_term_b4143_32_rib_cplx2 → 32 EF-G.GDP + 32 EF-Tu.GDP + 32 RF2_mono_inact + 32 RF3_mono.GDP_inact + 32 Rrf_mono_inact + 32 b4143 [aa] + b4143_mRNA_2 + 32 GDP C10H12N5O11P2 + 96 H+ + 32 met1_tRNA + 96 Phosphate + 32 rib_70 | several | - | - | -
tl_term_b4151_1_rib1 | RF1_mono + RF3_mono.GDP + Rrf_mono + rib_70_elo2_b4151_1_cplx ⇌ tl_term_b4151_1_rib_cplx | several | - | - | -
tl_term_b4151_1_rib2 | GTP C10H12N5O14P3 + 2 H2O + tl_term_b4151_1_rib_cplx → EF-G.GDP + EF-Tu.GDP + RF1_mono_inact + RF3_mono.GDP_inact + Rrf_mono_inact + b4151 [aa] + b4151_mRNA_2 + GDP C10H12N5O11P2 + 3 H+ + ile1_tRNA + 3 Phosphate + rib_70 | several | - | - | -
b4151_CONV2 | b4151_mRNA_2 → b4151_mRNA_1 | several | - | - | -
tl_term_b4151_1_rib_RF2_1 | RF2_mono + RF3_mono.GDP + Rrf_mono + rib_70_elo2_b4151_1_cplx ⇌ tl_term_b4151_1_rib_cplx2 | several | - | - | -
tl_term_b4151_1_rib_RF2_2 | GTP C10H12N5O14P3 + 2 H2O + tl_term_b4151_1_rib_cplx2 → EF-G.GDP + EF-Tu.GDP + RF2_mono_inact + RF3_mono.GDP_inact + Rrf_mono_inact + b4151 [aa] + b4151_mRNA_2 + GDP C10H12N5O11P2 + 3 H+ + ile1_tRNA + 3 Phosphate + rib_70 | several | - | - | -
tl_term_b4151_3_rib1 | 3 RF1_mono + 3 RF3_mono.GDP + 3 Rrf_mono + rib_70_elo2_b4151_3_cplx ⇌ tl_term_b4151_3_rib_cplx | several | - | - | -
tl_term_b4151_3_rib2 | 3 GTP C10H12N5O14P3 + 6 H2O + tl_term_b4151_3_rib_cplx → 3 EF-G.GDP + 3 EF-Tu.GDP + 3 RF1_mono_inact + 3 RF3_mono.GDP_inact + 3 Rrf_mono_inact + 3 b4151 [aa] + b4151_mRNA_2 + 3 GDP C10H12N5O11P2 + 9 H+ + 3 ile1_tRNA + 9 Phosphate + 3 rib_70 | several | - | - | -
tl_term_b4151_3_rib_RF2_1 | 3 RF2_mono + 3 RF3_mono.GDP + 3 Rrf_mono + rib_70_elo2_b4151_3_cplx ⇌ tl_term_b4151_3_rib_cplx2 | several | - | - | -
tl_term_b4151_3_rib_RF2_2 | 3 GTP C10H12N5O14P3 + 6 H2O + tl_term_b4151_3_rib_cplx2 → 3 EF-G.GDP + 3 EF-Tu.GDP + 3 RF2_mono_inact + 3 RF3_mono.GDP_inact + 3 Rrf_mono_inact + 3 b4151 [aa] + b4151_mRNA_2 + 3 GDP C10H12N5O11P2 + 9 H+ + 3 ile1_tRNA + 9 Phosphate + 3 rib_70 | several | - | - | -
tl_term_b4151_7_rib1 | 7 RF1_mono + 7 RF3_mono.GDP + 7 Rrf_mono + rib_70_elo2_b4151_7_cplx ⇌ tl_term_b4151_7_rib_cplx | several | - | - | -
tl_term_b4151_7_rib2 | 7 GTP C10H12N5O14P3 + 14 H2O + tl_term_b4151_7_rib_cplx → 7 EF-G.GDP + 7 EF-Tu.GDP + 7 RF1_mono_inact + 7 RF3_mono.GDP_inact + 7 Rrf_mono_inact + 7 b4151 [aa] + b4151_mRNA_2 + 7 GDP C10H12N5O11P2 + 21 H+ + 7 ile1_tRNA + 21 Phosphate + 7 rib_70 | several | - | - | -
tl_term_b4151_7_rib_RF2_1 | 7 RF2_mono + 7 RF3_mono.GDP + 7 Rrf_mono + rib_70_elo2_b4151_7_cplx ⇌ tl_term_b4151_7_rib_cplx2 | several | - | - | -
tl_term_b4151_7_rib_RF2_2 | 7 GTP C10H12N5O14P3 + 14 H2O + tl_term_b4151_7_rib_cplx2 → 7 EF-G.GDP + 7 EF-Tu.GDP + 7 RF2_mono_inact + 7 RF3_mono.GDP_inact + 7 Rrf_mono_inact + 7 b4151 [aa] + b4151_mRNA_2 + 7 GDP C10H12N5O11P2 + 21 H+ + 7 ile1_tRNA + 21 Phosphate + 7 rib_70 | several | - | - | -
tl_term_b4152_1_rib1 | RF1_mono + RF3_mono.GDP + Rrf_mono + rib_70_elo2_b4152_1_cplx ⇌ tl_term_b4152_1_rib_cplx | several | - | - | -
tl_term_b4152_1_rib2 | GTP C10H12N5O14P3 + 2 H2O + tl_term_b4152_1_rib_cplx → EF-G.GDP + EF-Tu.GDP + RF1_mono_inact + RF3_mono.GDP_inact + Rrf_mono_inact + b4152 [aa] + b4152_mRNA_2 + GDP C10H12N5O11P2 + 3 H+ + 3 Phosphate + rib_70 + trpT_tRNA | several | - | - | -
b4152_CONV2 | b4152_mRNA_2 → b4152_mRNA_1 | several | - | - | -
tl_term_b4152_1_rib_RF2_1 | RF2_mono + RF3_mono.GDP + Rrf_mono + rib_70_elo2_b4152_1_cplx ⇌ tl_term_b4152_1_rib_cplx2 | several | - | - | -
tl_term_b4152_1_rib_RF2_2 | GTP C10H12N5O14P3 + 2 H2O + tl_term_b4152_1_rib_cplx2 → EF-G.GDP + EF-Tu.GDP + RF2_mono_inact + RF3_mono.GDP_inact + Rrf_mono_inact + b4152 [aa] + b4152_mRNA_2 + GDP C10H12N5O11P2 + 3 H+ + 3 Phosphate + rib_70 + trpT_tRNA | several | - | - | -
tl_term_b4152_3_rib1 | 3 RF1_mono + 3 RF3_mono.GDP + 3 Rrf_mono + rib_70_elo2_b4152_3_cplx ⇌ tl_term_b4152_3_rib_cplx | several | - | - | -
tl_term_b4152_3_rib2 | 3 GTP C10H12N5O14P3 + 6 H2O + tl_term_b4152_3_rib_cplx → 3 EF-G.GDP + 3 EF-Tu.GDP + 3 RF1_mono_inact + 3 RF3_mono.GDP_inact + 3 Rrf_mono_inact + 3 b4152 [aa] + b4152_mRNA_2 + 3 GDP C10H12N5O11P2 + 9 H+ + 9 Phosphate + 3 rib_70 + 3 trpT_tRNA | several | - | - | -
tl_term_b4152_3_rib_RF2_1 | 3 RF2_mono + 3 RF3_mono.GDP + 3 Rrf_mono + rib_70_elo2_b4152_3_cplx ⇌ tl_term_b4152_3_rib_cplx2 | several | - | - | -
tl_term_b4152_3_rib_RF2_2 | 3 GTP C10H12N5O14P3 + 6 H2O + tl_term_b4152_3_rib_cplx2 → 3 EF-G.GDP + 3 EF-Tu.GDP + 3 RF2_mono_inact + 3 RF3_mono.GDP_inact + 3 Rrf_mono_inact + 3 b4152 [aa] + b4152_mRNA_2 + 3 GDP C10H12N5O11P2 + 9 H+ + 9 Phosphate + 3 rib_70 + 3 trpT_tRNA | several | - | - | -
tl_term_b4152_7_rib1 | 7 RF1_mono + 7 RF3_mono.GDP + 7 Rrf_mono + rib_70_elo2_b4152_7_cplx ⇌ tl_term_b4152_7_rib_cplx | several | - | - | -
tl_term_b4152_7_rib2 | 7 GTP C10H12N5O14P3 + 14 H2O + tl_term_b4152_7_rib_cplx → 7 EF-G.GDP + 7 EF-Tu.GDP + 7 RF1_mono_inact + 7 RF3_mono.GDP_inact + 7 Rrf_mono_inact + 7 b4152 [aa] + b4152_mRNA_2 + 7 GDP C10H12N5O11P2 + 21 H+ + 21 Phosphate + 7 rib_70 + 7 trpT_tRNA | several | - | - | -
tl_term_b4152_7_rib_RF2_1 | 7 RF2_mono + 7 RF3_mono.GDP + 7 Rrf_mono + rib_70_elo2_b4152_7_cplx ⇌ tl_term_b4152_7_rib_cplx2 | several | - | - | -
tl_term_b4152_7_rib_RF2_2 | 7 GTP C10H12N5O14P3 + 14 H2O + tl_term_b4152_7_rib_cplx2 → 7 EF-G.GDP + 7 EF-Tu.GDP + 7 RF2_mono_inact + 7 RF3_mono.GDP_inact + 7 Rrf_mono_inact + 7 b4152 [aa] + b4152_mRNA_2 + 7 GDP C10H12N5O11P2 + 21 H+ + 21 Phosphate + 7 rib_70 + 7 trpT_tRNA | several | - | - | -
tl_term_b4153_14_rib1 | 14 RF1_mono + 14 RF3_mono.GDP + 14 Rrf_mono + rib_70_elo2_b4153_14_cplx ⇌ tl_term_b4153_14_rib_cplx | several | - | - | -
tl_term_b4153_14_rib2 | 14 GTP C10H12N5O14P3 + 28 H2O + tl_term_b4153_14_rib_cplx → 14 EF-G.GDP + 14 EF-Tu.GDP + 14 RF1_mono_inact + 14 RF3_mono.GDP_inact + 14 Rrf_mono_inact + 14 arg1_tRNA + 14 b4153 [aa] + b4153_mRNA_2 + 14 GDP C10H12N5O11P2 + 42 H+ + 42 Phosphate + 14 rib_70 | several | - | - | -
b4153_CONV2 | b4153_mRNA_2 → b4153_mRNA_1 | several | - | - | -
tl_term_b4153_14_rib_RF2_1 | 14 RF2_mono + 14 RF3_mono.GDP + 14 Rrf_mono + rib_70_elo2_b4153_14_cplx ⇌ tl_term_b4153_14_rib_cplx2 | several | - | - | -
tl_term_b4153_14_rib_RF2_2 | 14 GTP C10H12N5O14P3 + 28 H2O + tl_term_b4153_14_rib_cplx2 → 14 EF-G.GDP + 14 EF-Tu.GDP + 14 RF2_mono_inact + 14 RF3_mono.GDP_inact + 14 Rrf_mono_inact + 14 arg1_tRNA + 14 b4153 [aa] + b4153_mRNA_2 + 14 GDP C10H12N5O11P2 + 42 H+ + 42 Phosphate + 14 rib_70 | several | - | - | -
tl_term_b4153_1_rib1 | RF1_mono + RF3_mono.GDP + Rrf_mono + rib_70_elo2_b4153_1_cplx ⇌ tl_term_b4153_1_rib_cplx | several | - | - | -
tl_term_b4153_1_rib2 | GTP C10H12N5O14P3 + 2 H2O + tl_term_b4153_1_rib_cplx → EF-G.GDP + EF-Tu.GDP + RF1_mono_inact + RF3_mono.GDP_inact + Rrf_mono_inact + arg1_tRNA + b4153 [aa] + b4153_mRNA_2 + GDP C10H12N5O11P2 + 3 H+ + 3 Phosphate + rib_70 | several | - | - | -
tl_term_b4153_1_rib_RF2_1 | RF2_mono + RF3_mono.GDP + Rrf_mono + rib_70_elo2_b4153_1_cplx ⇌ tl_term_b4153_1_rib_cplx2 | several | - | - | -
tl_term_b4153_1_rib_RF2_2 | GTP C10H12N5O14P3 + 2 H2O + tl_term_b4153_1_rib_cplx2 → EF-G.GDP + EF-Tu.GDP + RF2_mono_inact + RF3_mono.GDP_inact + Rrf_mono_inact + arg1_tRNA + b4153 [aa] + b4153_mRNA_2 + GDP C10H12N5O11P2 + 3 H+ + 3 Phosphate + rib_70 | several | - | - | -
tl_term_b4153_7_rib1 | 7 RF1_mono + 7 RF3_mono.GDP + 7 Rrf_mono + rib_70_elo2_b4153_7_cplx ⇌ tl_term_b4153_7_rib_cplx | several | - | - | -
tl_term_b4153_7_rib2 | 7 GTP C10H12N5O14P3 + 14 H2O + tl_term_b4153_7_rib_cplx → 7 EF-G.GDP + 7 EF-Tu.GDP + 7 RF1_mono_inact + 7 RF3_mono.GDP_inact + 7 Rrf_mono_inact + 7 arg1_tRNA + 7 b4153 [aa] + b4153_mRNA_2 + 7 GDP C10H12N5O11P2 + 21 H+ + 21 Phosphate + 7 rib_70 | several | - | - | -
tl_term_b4153_7_rib_RF2_1 | 7 RF2_mono + 7 RF3_mono.GDP + 7 Rrf_mono + rib_70_elo2_b4153_7_cplx ⇌ tl_term_b4153_7_rib_cplx2 | several | - | - | -
tl_term_b4153_7_rib_RF2_2 | 7 GTP C10H12N5O14P3 + 14 H2O + tl_term_b4153_7_rib_cplx2 → 7 EF-G.GDP + 7 EF-Tu.GDP + 7 RF2_mono_inact + 7 RF3_mono.GDP_inact + 7 Rrf_mono_inact + 7 arg1_tRNA + 7 b4153 [aa] + b4153_mRNA_2 + 7 GDP C10H12N5O11P2 + 21 H+ + 21 Phosphate + 7 rib_70 | several | - | - | -
tl_term_b4154_17_rib1 | 17 RF1_mono + 17 RF3_mono.GDP + 17 Rrf_mono + rib_70_elo2_b4154_17_cplx ⇌ tl_term_b4154_17_rib_cplx | several | - | - | -
tl_term_b4154_17_rib2 | 17 GTP C10H12N5O14P3 + 34 H2O + tl_term_b4154_17_rib_cplx → 17 EF-G.GDP + 17 EF-Tu.GDP + 17 RF1_mono_inact + 17 RF3_mono.GDP_inact + 17 Rrf_mono_inact + 17 b4154 [aa] + b4154_mRNA_2 + 17 GDP C10H12N5O11P2 + 17 gly1_tRNA + 51 H+ + 51 Phosphate + 17 rib_70 | several | - | - | -
b4154_CONV2 | b4154_mRNA_2 → b4154_mRNA_1 | several | - | - | -
tl_term_b4154_1_rib1 | RF1_mono + RF3_mono.GDP + Rrf_mono + rib_70_elo2_b4154_1_cplx ⇌ tl_term_b4154_1_rib_cplx | several | - | - | -
tl_term_b4154_1_rib2 | GTP C10H12N5O14P3 + 2 H2O + tl_term_b4154_1_rib_cplx → EF-G.GDP + EF-Tu.GDP + RF1_mono_inact + RF3_mono.GDP_inact + Rrf_mono_inact + b4154 [aa] + b4154_mRNA_2 + GDP C10H12N5O11P2 + gly1_tRNA + 3 H+ + 3 Phosphate + rib_70 | several | - | - | -
tl_term_b4154_35_rib1 | 35 RF1_mono + 35 RF3_mono.GDP + 35 Rrf_mono + rib_70_elo2_b4154_35_cplx ⇌ tl_term_b4154_35_rib_cplx | several | - | - | -
tl_term_b4154_35_rib2 | 35 GTP C10H12N5O14P3 + 70 H2O + tl_term_b4154_35_rib_cplx → 35 EF-G.GDP + 35 EF-Tu.GDP + 35 RF1_mono_inact + 35 RF3_mono.GDP_inact + 35 Rrf_mono_inact + 35 b4154 [aa] + b4154_mRNA_2 + 35 GDP C10H12N5O11P2 + 35 gly1_tRNA + 105 H+ + 105 Phosphate + 35 rib_70 | several | - | - | -
tl_term_b4162_10_rib1 | 10 RF1_mono + 10 RF3_mono.GDP + 10 Rrf_mono + rib_70_elo2_b4162_10_cplx ⇌ tl_term_b4162_10_rib_cplx | several | - | - | -
tl_term_b4162_10_rib2 | 10 GTP C10H12N5O14P3 + 20 H2O + tl_term_b4162_10_rib_cplx → 10 EF-G.GDP + 10 EF-Tu.GDP + 10 RF1_mono_inact + 10 RF3_mono.GDP_inact + 10 Rrf_mono_inact + 10 b4162 [aa] + b4162_mRNA_2 + 10 GDP C10H12N5O11P2 + 30 H+ + 10 leu1_tRNA + 30 Phosphate + 10 rib_70 | several | - | - | -
tl_term_b4162_10_rib_RF2_1 | 10 RF2_mono + 10 RF3_mono.GDP + 10 Rrf_mono + rib_70_elo2_b4162_10_cplx ⇌ tl_term_b4162_10_rib_cplx2 | several | - | - | -
tl_term_b4162_10_rib_RF2_2 | 10 GTP C10H12N5O14P3 + 20 H2O + tl_term_b4162_10_rib_cplx2 → 10 EF-G.GDP + 10 EF-Tu.GDP + 10 RF2_mono_inact + 10 RF3_mono.GDP_inact + 10 Rrf_mono_inact + 10 b4162 [aa] + b4162_mRNA_2 + 10 GDP C10H12N5O11P2 + 30 H+ + 10 leu1_tRNA + 30 Phosphate + 10 rib_70 | several | - | - | -
tl_term_b4162_1_rib1 | RF1_mono + RF3_mono.GDP + Rrf_mono + rib_70_elo2_b4162_1_cplx ⇌ tl_term_b4162_1_rib_cplx | several | - | - | -
tl_term_b4162_1_rib2 | GTP C10H12N5O14P3 + 2 H2O + tl_term_b4162_1_rib_cplx → EF-G.GDP + EF-Tu.GDP + RF1_mono_inact + RF3_mono.GDP_inact + Rrf_mono_inact + b4162 [aa] + b4162_mRNA_2 + GDP C10H12N5O11P2 + 3 H+ + leu1_tRNA + 3 Phosphate + rib_70 | several | - | - | -
tl_term_b4162_1_rib_RF2_1 | RF2_mono + RF3_mono.GDP + Rrf_mono + rib_70_elo2_b4162_1_cplx ⇌ tl_term_b4162_1_rib_cplx2 | several | - | - | -
tl_term_b4162_1_rib_RF2_2 | GTP C10H12N5O14P3 + 2 H2O + tl_term_b4162_1_rib_cplx2 → EF-G.GDP + EF-Tu.GDP + RF2_mono_inact + RF3_mono.GDP_inact + Rrf_mono_inact + b4162 [aa] + b4162_mRNA_2 + GDP C10H12N5O11P2 + 3 H+ + leu1_tRNA + 3 Phosphate + rib_70 | several | - | - | -
tl_term_b4162_5_rib1 | 5 RF1_mono + 5 RF3_mono.GDP + 5 Rrf_mono + rib_70_elo2_b4162_5_cplx ⇌ tl_term_b4162_5_rib_cplx | several | - | - | -
tl_term_b4162_5_rib2 | 5 GTP C10H12N5O14P3 + 10 H2O + tl_term_b4162_5_rib_cplx → 5 EF-G.GDP + 5 EF-Tu.GDP + 5 RF1_mono_inact + 5 RF3_mono.GDP_inact + 5 Rrf_mono_inact + 5 b4162 [aa] + b4162_mRNA_2 + 5 GDP C10H12N5O11P2 + 15 H+ + 5 leu1_tRNA + 15 Phosphate + 5 rib_70 | several | - | - | -
tl_term_b4162_5_rib_RF2_1 | 5 RF2_mono + 5 RF3_mono.GDP + 5 Rrf_mono + rib_70_elo2_b4162_5_cplx ⇌ tl_term_b4162_5_rib_cplx2 | several | - | - | -
tl_term_b4162_5_rib_RF2_2 | 5 GTP C10H12N5O14P3 + 10 H2O + tl_term_b4162_5_rib_cplx2 → 5 EF-G.GDP + 5 EF-Tu.GDP + 5 RF2_mono_inact + 5 RF3_mono.GDP_inact + 5 Rrf_mono_inact + 5 b4162 [aa] + b4162_mRNA_2 + 5 GDP C10H12N5O11P2 + 15 H+ + 5 leu1_tRNA + 15 Phosphate + 5 rib_70 | several | - | - | -
tl_term_b4167_15_rib1 | 15 RF1_mono + 15 RF3_mono.GDP + 15 Rrf_mono + rib_70_elo2_b4167_15_cplx ⇌ tl_term_b4167_15_rib_cplx | several | - | - | -
tl_term_b4167_15_rib2 | 15 GTP C10H12N5O14P3 + 30 H2O + tl_term_b4167_15_rib_cplx → 15 EF-G.GDP + 15 EF-Tu.GDP + 15 RF1_mono_inact + 15 RF3_mono.GDP_inact + 15 Rrf_mono_inact + 15 b4167 [aa] + b4167_mRNA_2 + 15 GDP C10H12N5O11P2 + 45 H+ + 45 Phosphate + 15 proL_tRNA + 15 rib_70 | several | - | - | -
tl_term_b4167_1_rib1 | RF1_mono + RF3_mono.GDP + Rrf_mono + rib_70_elo2_b4167_1_cplx ⇌ tl_term_b4167_1_rib_cplx | several | - | - | -
tl_term_b4167_1_rib2 | GTP C10H12N5O14P3 + 2 H2O + tl_term_b4167_1_rib_cplx → EF-G.GDP + EF-Tu.GDP + RF1_mono_inact + RF3_mono.GDP_inact + Rrf_mono_inact + b4167 [aa] + b4167_mRNA_2 + GDP C10H12N5O11P2 + 3 H+ + 3 Phosphate + proL_tRNA + rib_70 | several | - | - | -
tl_term_b4167_30_rib1 | 30 RF1_mono + 30 RF3_mono.GDP + 30 Rrf_mono + rib_70_elo2_b4167_30_cplx ⇌ tl_term_b4167_30_rib_cplx | several | - | - | -
tl_term_b4167_30_rib2 | 30 GTP C10H12N5O14P3 + 60 H2O + tl_term_b4167_30_rib_cplx → 30 EF-G.GDP + 30 EF-Tu.GDP + 30 RF1_mono_inact + 30 RF3_mono.GDP_inact + 30 Rrf_mono_inact + 30 b4167 [aa] + b4167_mRNA_2 + 30 GDP C10H12N5O11P2 + 90 H+ + 90 Phosphate + 30 proL_tRNA + 30 rib_70 | several | - | - | -
tl_term_b4168_1_rib1 | RF1_mono + RF3_mono.GDP + Rrf_mono + rib_70_elo2_b4168_1_cplx ⇌ tl_term_b4168_1_rib_cplx | several | - | - | -
tl_term_b4168_1_rib2 | GTP C10H12N5O14P3 + 2 H2O + tl_term_b4168_1_rib_cplx → EF-G.GDP + EF-Tu.GDP + RF1_mono_inact + RF3_mono.GDP_inact + Rrf_mono_inact + b4168 [aa] + b4168_mRNA_2 + GDP C10H12N5O11P2 + gly1_tRNA + 3 H+ + 3 Phosphate + rib_70 | several | - | - | -
tl_term_b4168_1_rib_RF2_1 | RF2_mono + RF3_mono.GDP + Rrf_mono + rib_70_elo2_b4168_1_cplx ⇌ tl_term_b4168_1_rib_cplx2 | several | - | - | -
tl_term_b4168_1_rib_RF2_2 | GTP C10H12N5O14P3 + 2 H2O + tl_term_b4168_1_rib_cplx2 → EF-G.GDP + EF-Tu.GDP + RF2_mono_inact + RF3_mono.GDP_inact + Rrf_mono_inact + b4168 [aa] + b4168_mRNA_2 + GDP C10H12N5O11P2 + gly1_tRNA + 3 H+ + 3 Phosphate + rib_70 | several | - | - | -
tl_term_b4168_4_rib1 | 4 RF1_mono + 4 RF3_mono.GDP + 4 Rrf_mono + rib_70_elo2_b4168_4_cplx ⇌ tl_term_b4168_4_rib_cplx | several | - | - | -
tl_term_b4168_4_rib2 | 4 GTP C10H12N5O14P3 + 8 H2O + tl_term_b4168_4_rib_cplx → 4 EF-G.GDP + 4 EF-Tu.GDP + 4 RF1_mono_inact + 4 RF3_mono.GDP_inact + 4 Rrf_mono_inact + 4 b4168 [aa] + b4168_mRNA_2 + 4 GDP C10H12N5O11P2 + 4 gly1_tRNA + 12 H+ + 12 Phosphate + 4 rib_70 | several | - | - | -
tl_term_b4168_4_rib_RF2_1 | 4 RF2_mono + 4 RF3_mono.GDP + 4 Rrf_mono + rib_70_elo2_b4168_4_cplx ⇌ tl_term_b4168_4_rib_cplx2 | several | - | - | -
tl_term_b4168_4_rib_RF2_2 | 4 GTP C10H12N5O14P3 + 8 H2O + tl_term_b4168_4_rib_cplx2 → 4 EF-G.GDP + 4 EF-Tu.GDP + 4 RF2_mono_inact + 4 RF3_mono.GDP_inact + 4 Rrf_mono_inact + 4 b4168 [aa] + b4168_mRNA_2 + 4 GDP C10H12N5O11P2 + 4 gly1_tRNA + 12 H+ + 12 Phosphate + 4 rib_70 | several | - | - | -
tl_term_b4168_9_rib1 | 9 RF1_mono + 9 RF3_mono.GDP + 9 Rrf_mono + rib_70_elo2_b4168_9_cplx ⇌ tl_term_b4168_9_rib_cplx | several | - | - | -
tl_term_b4168_9_rib2 | 9 GTP C10H12N5O14P3 + 18 H2O + tl_term_b4168_9_rib_cplx → 9 EF-G.GDP + 9 EF-Tu.GDP + 9 RF1_mono_inact + 9 RF3_mono.GDP_inact + 9 Rrf_mono_inact + 9 b4168 [aa] + b4168_mRNA_2 + 9 GDP C10H12N5O11P2 + 9 gly1_tRNA + 27 H+ + 27 Phosphate + 9 rib_70 | several | - | - | -
tl_term_b4168_9_rib_RF2_1 | 9 RF2_mono + 9 RF3_mono.GDP + 9 Rrf_mono + rib_70_elo2_b4168_9_cplx ⇌ tl_term_b4168_9_rib_cplx2 | several | - | - | -
tl_term_b4168_9_rib_RF2_2 | 9 GTP C10H12N5O14P3 + 18 H2O + tl_term_b4168_9_rib_cplx2 → 9 EF-G.GDP + 9 EF-Tu.GDP + 9 RF2_mono_inact + 9 RF3_mono.GDP_inact + 9 Rrf_mono_inact + 9 b4168 [aa] + b4168_mRNA_2 + 9 GDP C10H12N5O11P2 + 9 gly1_tRNA + 27 H+ + 27 Phosphate + 9 rib_70 | several | - | - | -
tl_term_b4169_13_rib1 | 13 RF1_mono + 13 RF3_mono.GDP + 13 Rrf_mono + rib_70_elo2_b4169_13_cplx ⇌ tl_term_b4169_13_rib_cplx | several | - | - | -
tl_term_b4169_13_rib2 | 13 GTP C10H12N5O14P3 + 26 H2O + tl_term_b4169_13_rib_cplx → 13 EF-G.GDP + 13 EF-Tu.GDP + 13 RF1_mono_inact + 13 RF3_mono.GDP_inact + 13 Rrf_mono_inact + 13 asn1_tRNA + 13 b4169 [aa] + b4169_mRNA_2 + 13 GDP C10H12N5O11P2 + 39 H+ + 39 Phosphate + 13 rib_70 | several | - | - | -
tl_term_b4169_13_rib_RF2_1 | 13 RF2_mono + 13 RF3_mono.GDP + 13 Rrf_mono + rib_70_elo2_b4169_13_cplx ⇌ tl_term_b4169_13_rib_cplx2 | several | - | - | -
tl_term_b4169_13_rib_RF2_2 | 13 GTP C10H12N5O14P3 + 26 H2O + tl_term_b4169_13_rib_cplx2 → 13 EF-G.GDP + 13 EF-Tu.GDP + 13 RF2_mono_inact + 13 RF3_mono.GDP_inact + 13 Rrf_mono_inact + 13 asn1_tRNA + 13 b4169 [aa] + b4169_mRNA_2 + 13 GDP C10H12N5O11P2 + 39 H+ + 39 Phosphate + 13 rib_70 | several | - | - | -
tl_term_b4169_1_rib1 | RF1_mono + RF3_mono.GDP + Rrf_mono + rib_70_elo2_b4169_1_cplx ⇌ tl_term_b4169_1_rib_cplx | several | - | - | -
tl_term_b4169_1_rib2 | GTP C10H12N5O14P3 + 2 H2O + tl_term_b4169_1_rib_cplx → EF-G.GDP + EF-Tu.GDP + RF1_mono_inact + RF3_mono.GDP_inact + Rrf_mono_inact + asn1_tRNA + b4169 [aa] + b4169_mRNA_2 + GDP C10H12N5O11P2 + 3 H+ + 3 Phosphate + rib_70 | several | - | - | -
tl_term_b4169_1_rib_RF2_1 | RF2_mono + RF3_mono.GDP + Rrf_mono + rib_70_elo2_b4169_1_cplx ⇌ tl_term_b4169_1_rib_cplx2 | several | - | - | -
tl_term_b4169_1_rib_RF2_2 | GTP C10H12N5O14P3 + 2 H2O + tl_term_b4169_1_rib_cplx2 → EF-G.GDP + EF-Tu.GDP + RF2_mono_inact + RF3_mono.GDP_inact + Rrf_mono_inact + asn1_tRNA + b4169 [aa] + b4169_mRNA_2 + GDP C10H12N5O11P2 + 3 H+ + 3 Phosphate + rib_70 | several | - | - | -
tl_term_b4169_26_rib1 | 26 RF1_mono + 26 RF3_mono.GDP + 26 Rrf_mono + rib_70_elo2_b4169_26_cplx ⇌ tl_term_b4169_26_rib_cplx | several | - | - | -
tl_term_b4169_26_rib2 | 26 GTP C10H12N5O14P3 + 52 H2O + tl_term_b4169_26_rib_cplx → 26 EF-G.GDP + 26 EF-Tu.GDP + 26 RF1_mono_inact + 26 RF3_mono.GDP_inact + 26 Rrf_mono_inact + 26 asn1_tRNA + 26 b4169 [aa] + b4169_mRNA_2 + 26 GDP C10H12N5O11P2 + 78 H+ + 78 Phosphate + 26 rib_70 | several | - | - | -
tl_term_b4169_26_rib_RF2_1 | 26 RF2_mono + 26 RF3_mono.GDP + 26 Rrf_mono + rib_70_elo2_b4169_26_cplx ⇌ tl_term_b4169_26_rib_cplx2 | several | - | - | -
tl_term_b4169_26_rib_RF2_2 | 26 GTP C10H12N5O14P3 + 52 H2O + tl_term_b4169_26_rib_cplx2 → 26 EF-G.GDP + 26 EF-Tu.GDP + 26 RF2_mono_inact + 26 RF3_mono.GDP_inact + 26 Rrf_mono_inact + 26 asn1_tRNA + 26 b4169 [aa] + b4169_mRNA_2 + 26 GDP C10H12N5O11P2 + 78 H+ + 78 Phosphate + 26 rib_70 | several | - | - | -
tl_term_b4170_18_rib1 | 18 RF1_mono + 18 RF3_mono.GDP + 18 Rrf_mono + rib_70_elo2_b4170_18_cplx ⇌ tl_term_b4170_18_rib_cplx | several | - | - | -
tl_term_b4170_18_rib2 | 18 GTP C10H12N5O14P3 + 36 H2O + tl_term_b4170_18_rib_cplx → 18 EF-G.GDP + 18 EF-Tu.GDP + 18 RF1_mono_inact + 18 RF3_mono.GDP_inact + 18 Rrf_mono_inact + 18 b4170 [aa] + b4170_mRNA_2 + 18 GDP C10H12N5O11P2 + 18 glu1_tRNA + 54 H+ + 54 Phosphate + 18 rib_70 | several | - | - | -
tl_term_b4170_1_rib1 | RF1_mono + RF3_mono.GDP + Rrf_mono + rib_70_elo2_b4170_1_cplx ⇌ tl_term_b4170_1_rib_cplx | several | - | - | -
tl_term_b4170_1_rib2 | GTP C10H12N5O14P3 + 2 H2O + tl_term_b4170_1_rib_cplx → EF-G.GDP + EF-Tu.GDP + RF1_mono_inact + RF3_mono.GDP_inact + Rrf_mono_inact + b4170 [aa] + b4170_mRNA_2 + GDP C10H12N5O11P2 + glu1_tRNA + 3 H+ + 3 Phosphate + rib_70 | several | - | - | -
tl_term_b4170_36_rib1 | 36 RF1_mono + 36 RF3_mono.GDP + 36 Rrf_mono + rib_70_elo2_b4170_36_cplx ⇌ tl_term_b4170_36_rib_cplx | several | - | - | -
tl_term_b4170_36_rib2 | 36 GTP C10H12N5O14P3 + 72 H2O + tl_term_b4170_36_rib_cplx → 36 EF-G.GDP + 36 EF-Tu.GDP + 36 RF1_mono_inact + 36 RF3_mono.GDP_inact + 36 Rrf_mono_inact + 36 b4170 [aa] + b4170_mRNA_2 + 36 GDP C10H12N5O11P2 + 36 glu1_tRNA + 108 H+ + 108 Phosphate + 36 rib_70 | several | - | - | -
tl_term_b4171_18_rib1 | 18 RF1_mono + 18 RF3_mono.GDP + 18 Rrf_mono + rib_70_elo2_b4171_18_cplx ⇌ tl_term_b4171_18_rib_cplx | several | - | - | -
tl_term_b4171_18_rib2 | 18 GTP C10H12N5O14P3 + 36 H2O + tl_term_b4171_18_rib_cplx → 18 EF-G.GDP + 18 EF-Tu.GDP + 18 RF1_mono_inact + 18 RF3_mono.GDP_inact + 18 Rrf_mono_inact + 18 b4171 [aa] + b4171_mRNA_2 + 18 GDP C10H12N5O11P2 + 18 gly1_tRNA + 54 H+ + 54 Phosphate + 18 rib_70 | several | - | - | -
tl_term_b4171_1_rib1 | RF1_mono + RF3_mono.GDP + Rrf_mono + rib_70_elo2_b4171_1_cplx ⇌ tl_term_b4171_1_rib_cplx | several | - | - | -
tl_term_b4171_1_rib2 | GTP C10H12N5O14P3 + 2 H2O + tl_term_b4171_1_rib_cplx → EF-G.GDP + EF-Tu.GDP + RF1_mono_inact + RF3_mono.GDP_inact + Rrf_mono_inact + b4171 [aa] + b4171_mRNA_2 + GDP C10H12N5O11P2 + gly1_tRNA + 3 H+ + 3 Phosphate + rib_70 | several | - | - | -
tl_term_b4171_9_rib1 | 9 RF1_mono + 9 RF3_mono.GDP + 9 Rrf_mono + rib_70_elo2_b4171_9_cplx ⇌ tl_term_b4171_9_rib_cplx | several | - | - | -
tl_term_b4171_9_rib2 | 9 GTP C10H12N5O14P3 + 18 H2O + tl_term_b4171_9_rib_cplx → 9 EF-G.GDP + 9 EF-Tu.GDP + 9 RF1_mono_inact + 9 RF3_mono.GDP_inact + 9 Rrf_mono_inact + 9 b4171 [aa] + b4171_mRNA_2 + 9 GDP C10H12N5O11P2 + 9 gly1_tRNA + 27 H+ + 27 Phosphate + 9 rib_70 | several | - | - | -
tl_term_b4172_1_rib1 | RF1_mono + RF3_mono.GDP + Rrf_mono + rib_70_elo2_b4172_1_cplx ⇌ tl_term_b4172_1_rib_cplx | several | - | - | -
tl_term_b4172_1_rib2 | GTP C10H12N5O14P3 + 2 H2O + tl_term_b4172_1_rib_cplx → EF-G.GDP + EF-Tu.GDP + RF1_mono_inact + RF3_mono.GDP_inact + Rrf_mono_inact + b4172 [aa] + b4172_mRNA_2 + GDP C10H12N5O11P2 + glu1_tRNA + 3 H+ + 3 Phosphate + rib_70 | several | - | - | -
tl_term_b4172_1_rib_RF2_1 | RF2_mono + RF3_mono.GDP + Rrf_mono + rib_70_elo2_b4172_1_cplx ⇌ tl_term_b4172_1_rib_cplx2 | several | - | - | -
tl_term_b4172_1_rib_RF2_2 | GTP C10H12N5O14P3 + 2 H2O + tl_term_b4172_1_rib_cplx2 → EF-G.GDP + EF-Tu.GDP + RF2_mono_inact + RF3_mono.GDP_inact + Rrf_mono_inact + b4172 [aa] + b4172_mRNA_2 + GDP C10H12N5O11P2 + glu1_tRNA + 3 H+ + 3 Phosphate + rib_70 | several | - | - | -
tl_term_b4172_3_rib1 | 3 RF1_mono + 3 RF3_mono.GDP + 3 Rrf_mono + rib_70_elo2_b4172_3_cplx ⇌ tl_term_b4172_3_rib_cplx | several | - | - | -
tl_term_b4172_3_rib2 | 3 GTP C10H12N5O14P3 + 6 H2O + tl_term_b4172_3_rib_cplx → 3 EF-G.GDP + 3 EF-Tu.GDP + 3 RF1_mono_inact + 3 RF3_mono.GDP_inact + 3 Rrf_mono_inact + 3 b4172 [aa] + b4172_mRNA_2 + 3 GDP C10H12N5O11P2 + 3 glu1_tRNA + 9 H+ + 9 Phosphate + 3 rib_70 | several | - | - | -
tl_term_b4172_3_rib_RF2_1 | 3 RF2_mono + 3 RF3_mono.GDP + 3 Rrf_mono + rib_70_elo2_b4172_3_cplx ⇌ tl_term_b4172_3_rib_cplx2 | several | - | - | -
tl_term_b4172_3_rib_RF2_2 | 3 GTP C10H12N5O14P3 + 6 H2O + tl_term_b4172_3_rib_cplx2 → 3 EF-G.GDP + 3 EF-Tu.GDP + 3 RF2_mono_inact + 3 RF3_mono.GDP_inact + 3 Rrf_mono_inact + 3 b4172 [aa] + b4172_mRNA_2 + 3 GDP C10H12N5O11P2 + 3 glu1_tRNA + 9 H+ + 9 Phosphate + 3 rib_70 | several | - | - | -
tl_term_b4172_6_rib1 | 6 RF1_mono + 6 RF3_mono.GDP + 6 Rrf_mono + rib_70_elo2_b4172_6_cplx ⇌ tl_term_b4172_6_rib_cplx | several | - | - | -
tl_term_b4172_6_rib2 | 6 GTP C10H12N5O14P3 + 12 H2O + tl_term_b4172_6_rib_cplx → 6 EF-G.GDP + 6 EF-Tu.GDP + 6 RF1_mono_inact + 6 RF3_mono.GDP_inact + 6 Rrf_mono_inact + 6 b4172 [aa] + b4172_mRNA_2 + 6 GDP C10H12N5O11P2 + 6 glu1_tRNA + 18 H+ + 18 Phosphate + 6 rib_70 | several | - | - | -
tl_term_b4172_6_rib_RF2_1 | 6 RF2_mono + 6 RF3_mono.GDP + 6 Rrf_mono + rib_70_elo2_b4172_6_cplx ⇌ tl_term_b4172_6_rib_cplx2 | several | - | - | -
tl_term_b4172_6_rib_RF2_2 | 6 GTP C10H12N5O14P3 + 12 H2O + tl_term_b4172_6_rib_cplx2 → 6 EF-G.GDP + 6 EF-Tu.GDP + 6 RF2_mono_inact + 6 RF3_mono.GDP_inact + 6 Rrf_mono_inact + 6 b4172 [aa] + b4172_mRNA_2 + 6 GDP C10H12N5O11P2 + 6 glu1_tRNA + 18 H+ + 18 Phosphate + 6 rib_70 | several | - | - | -
tl_term_b4173_12_rib1 | 12 RF1_mono + 12 RF3_mono.GDP + 12 Rrf_mono + rib_70_elo2_b4173_12_cplx ⇌ tl_term_b4173_12_rib_cplx | several | - | - | -
tl_term_b4173_12_rib2 | 12 GTP C10H12N5O14P3 + 24 H2O + tl_term_b4173_12_rib_cplx → 12 EF-G.GDP + 12 EF-Tu.GDP + 12 RF1_mono_inact + 12 RF3_mono.GDP_inact + 12 Rrf_mono_inact + 12 b4173 [aa] + b4173_mRNA_2 + 12 GDP C10H12N5O11P2 + 36 H+ + 12 ile1_tRNA + 36 Phosphate + 12 rib_70 | several | - | - | -
tl_term_b4173_12_rib_RF2_1 | 12 RF2_mono + 12 RF3_mono.GDP + 12 Rrf_mono + rib_70_elo2_b4173_12_cplx ⇌ tl_term_b4173_12_rib_cplx2 | several | - | - | -
tl_term_b4173_12_rib_RF2_2 | 12 GTP C10H12N5O14P3 + 24 H2O + tl_term_b4173_12_rib_cplx2 → 12 EF-G.GDP + 12 EF-Tu.GDP + 12 RF2_mono_inact + 12 RF3_mono.GDP_inact + 12 Rrf_mono_inact + 12 b4173 [aa] + b4173_mRNA_2 + 12 GDP C10H12N5O11P2 + 36 H+ + 12 ile1_tRNA + 36 Phosphate + 12 rib_70 | several | - | - | -
tl_term_b4173_1_rib1 | RF1_mono + RF3_mono.GDP + Rrf_mono + rib_70_elo2_b4173_1_cplx ⇌ tl_term_b4173_1_rib_cplx | several | - | - | -
tl_term_b4173_1_rib2 | GTP C10H12N5O14P3 + 2 H2O + tl_term_b4173_1_rib_cplx → EF-G.GDP + EF-Tu.GDP + RF1_mono_inact + RF3_mono.GDP_inact + Rrf_mono_inact + b4173 [aa] + b4173_mRNA_2 + GDP C10H12N5O11P2 + 3 H+ + ile1_tRNA + 3 Phosphate + rib_70 | several | - | - | -
tl_term_b4173_1_rib_RF2_1 | RF2_mono + RF3_mono.GDP + Rrf_mono + rib_70_elo2_b4173_1_cplx ⇌ tl_term_b4173_1_rib_cplx2 | several | - | - | -
tl_term_b4173_1_rib_RF2_2 | GTP C10H12N5O14P3 + 2 H2O + tl_term_b4173_1_rib_cplx2 → EF-G.GDP + EF-Tu.GDP + RF2_mono_inact + RF3_mono.GDP_inact + Rrf_mono_inact + b4173 [aa] + b4173_mRNA_2 + GDP C10H12N5O11P2 + 3 H+ + ile1_tRNA + 3 Phosphate + rib_70 | several | - | - | -
tl_term_b4173_25_rib1 | 25 RF1_mono + 25 RF3_mono.GDP + 25 Rrf_mono + rib_70_elo2_b4173_25_cplx ⇌ tl_term_b4173_25_rib_cplx | several | - | - | -
tl_term_b4173_25_rib2 | 25 GTP C10H12N5O14P3 + 50 H2O + tl_term_b4173_25_rib_cplx → 25 EF-G.GDP + 25 EF-Tu.GDP + 25 RF1_mono_inact + 25 RF3_mono.GDP_inact + 25 Rrf_mono_inact + 25 b4173 [aa] + b4173_mRNA_2 + 25 GDP C10H12N5O11P2 + 75 H+ + 25 ile1_tRNA + 75 Phosphate + 25 rib_70 | several | - | - | -
tl_term_b4173_25_rib_RF2_1 | 25 RF2_mono + 25 RF3_mono.GDP + 25 Rrf_mono + rib_70_elo2_b4173_25_cplx ⇌ tl_term_b4173_25_rib_cplx2 | several | - | - | -
tl_term_b4173_25_rib_RF2_2 | 25 GTP C10H12N5O14P3 + 50 H2O + tl_term_b4173_25_rib_cplx2 → 25 EF-G.GDP + 25 EF-Tu.GDP + 25 RF2_mono_inact + 25 RF3_mono.GDP_inact + 25 Rrf_mono_inact + 25 b4173 [aa] + b4173_mRNA_2 + 25 GDP C10H12N5O11P2 + 75 H+ + 25 ile1_tRNA + 75 Phosphate + 25 rib_70 | several | - | - | -
tl_term_b4174_12_rib1 | 12 RF1_mono + 12 RF3_mono.GDP + 12 Rrf_mono + rib_70_elo2_b4174_12_cplx ⇌ tl_term_b4174_12_rib_cplx | several | - | - | -
tl_term_b4174_12_rib2 | 12 GTP C10H12N5O14P3 + 24 H2O + tl_term_b4174_12_rib_cplx → 12 EF-G.GDP + 12 EF-Tu.GDP + 12 RF1_mono_inact + 12 RF3_mono.GDP_inact + 12 Rrf_mono_inact + 12 b4174 [aa] + b4174_mRNA_2 + 12 GDP C10H12N5O11P2 + 12 glu1_tRNA + 36 H+ + 36 Phosphate + 12 rib_70 | several | - | - | -
tl_term_b4174_12_rib_RF2_1 | 12 RF2_mono + 12 RF3_mono.GDP + 12 Rrf_mono + rib_70_elo2_b4174_12_cplx ⇌ tl_term_b4174_12_rib_cplx2 | several | - | - | -
tl_term_b4174_12_rib_RF2_2 | 12 GTP C10H12N5O14P3 + 24 H2O + tl_term_b4174_12_rib_cplx2 → 12 EF-G.GDP + 12 EF-Tu.GDP + 12 RF2_mono_inact + 12 RF3_mono.GDP_inact + 12 Rrf_mono_inact + 12 b4174 [aa] + b4174_mRNA_2 + 12 GDP C10H12N5O11P2 + 12 glu1_tRNA + 36 H+ + 36 Phosphate + 12 rib_70 | several | - | - | -
tl_term_b4174_1_rib1 | RF1_mono + RF3_mono.GDP + Rrf_mono + rib_70_elo2_b4174_1_cplx ⇌ tl_term_b4174_1_rib_cplx | several | - | - | -
tl_term_b4174_1_rib2 | GTP C10H12N5O14P3 + 2 H2O + tl_term_b4174_1_rib_cplx → EF-G.GDP + EF-Tu.GDP + RF1_mono_inact + RF3_mono.GDP_inact + Rrf_mono_inact + b4174 [aa] + b4174_mRNA_2 + GDP C10H12N5O11P2 + glu1_tRNA + 3 H+ + 3 Phosphate + rib_70 | several | - | - | -
tl_term_b4174_1_rib_RF2_1 | RF2_mono + RF3_mono.GDP + Rrf_mono + rib_70_elo2_b4174_1_cplx ⇌ tl_term_b4174_1_rib_cplx2 | several | - | - | -
tl_term_b4174_1_rib_RF2_2 | GTP C10H12N5O14P3 + 2 H2O + tl_term_b4174_1_rib_cplx2 → EF-G.GDP + EF-Tu.GDP + RF2_mono_inact + RF3_mono.GDP_inact + Rrf_mono_inact + b4174 [aa] + b4174_mRNA_2 + GDP C10H12N5O11P2 + glu1_tRNA + 3 H+ + 3 Phosphate + rib_70 | several | - | - | -
tl_term_b4174_24_rib1 | 24 RF1_mono + 24 RF3_mono.GDP + 24 Rrf_mono + rib_70_elo2_b4174_24_cplx ⇌ tl_term_b4174_24_rib_cplx | several | - | - | -
tl_term_b4174_24_rib2 | 24 GTP C10H12N5O14P3 + 48 H2O + tl_term_b4174_24_rib_cplx → 24 EF-G.GDP + 24 EF-Tu.GDP + 24 RF1_mono_inact + 24 RF3_mono.GDP_inact + 24 Rrf_mono_inact + 24 b4174 [aa] + b4174_mRNA_2 + 24 GDP C10H12N5O11P2 + 24 glu1_tRNA + 72 H+ + 72 Phosphate + 24 rib_70 | several | - | - | -
tl_term_b4174_24_rib_RF2_1 | 24 RF2_mono + 24 RF3_mono.GDP + 24 Rrf_mono + rib_70_elo2_b4174_24_cplx ⇌ tl_term_b4174_24_rib_cplx2 | several | - | - | -
tl_term_b4174_24_rib_RF2_2 | 24 GTP C10H12N5O14P3 + 48 H2O + tl_term_b4174_24_rib_cplx2 → 24 EF-G.GDP + 24 EF-Tu.GDP + 24 RF2_mono_inact + 24 RF3_mono.GDP_inact + 24 Rrf_mono_inact + 24 b4174 [aa] + b4174_mRNA_2 + 24 GDP C10H12N5O11P2 + 24 glu1_tRNA + 72 H+ + 72 Phosphate + 24 rib_70 | several | - | - | -
tl_term_b4175_19_rib1 | 19 RF1_mono + 19 RF3_mono.GDP + 19 Rrf_mono + rib_70_elo2_b4175_19_cplx ⇌ tl_term_b4175_19_rib_cplx | several | - | - | -
tl_term_b4175_19_rib2 | 19 GTP C10H12N5O14P3 + 38 H2O + tl_term_b4175_19_rib_cplx → 19 EF-G.GDP + 19 EF-Tu.GDP + 19 RF1_mono_inact + 19 RF3_mono.GDP_inact + 19 Rrf_mono_inact + 19 arg1_tRNA + 19 b4175 [aa] + b4175_mRNA_2 + 19 GDP C10H12N5O11P2 + 57 H+ + 57 Phosphate + 19 rib_70 | several | - | - | -
tl_term_b4175_19_rib_RF2_1 | 19 RF2_mono + 19 RF3_mono.GDP + 19 Rrf_mono + rib_70_elo2_b4175_19_cplx ⇌ tl_term_b4175_19_rib_cplx2 | several | - | - | -
tl_term_b4175_19_rib_RF2_2 | 19 GTP C10H12N5O14P3 + 38 H2O + tl_term_b4175_19_rib_cplx2 → 19 EF-G.GDP + 19 EF-Tu.GDP + 19 RF2_mono_inact + 19 RF3_mono.GDP_inact + 19 Rrf_mono_inact + 19 arg1_tRNA + 19 b4175 [aa] + b4175_mRNA_2 + 19 GDP C10H12N5O11P2 + 57 H+ + 57 Phosphate + 19 rib_70 | several | - | - | -
tl_term_b4175_1_rib1 | RF1_mono + RF3_mono.GDP + Rrf_mono + rib_70_elo2_b4175_1_cplx ⇌ tl_term_b4175_1_rib_cplx | several | - | - | -